LPL_RA1 (Devlin-Moyer/macaw): Aminoacyl-tRNA biosynthesis
Organism: Lactiplantibacillus plantarum WCFS1
22 reactions and 25 genes.

1. L-Tyrosine:tRNA(Tyr) ligase (AMP-forming) (R02918), EC 6.1.1.1
   ATP + L-Tyrosine + tRNA(Tyr) => Diphosphate + AMP + L-Tyrosyl-tRNA(Tyr)  (system)
   Genes: lp_2807

2. L-Alanine:tRNA(Ala) ligase (AMP-forming) (R03038), EC 6.1.1.7
   ATP + L-Alanine + tRNA(Ala) => Diphosphate + AMP + L-Alanyl-tRNA  (system)
   Genes: lp_2277

3. L-Arginine:tRNA(Arg) ligase (AMP-forming) (R03646), EC 6.1.1.19
   ATP + L-Arginine + tRNA(Arg) => Diphosphate + AMP + L-Arginyl-tRNA(Arg)  (system)
   Genes: lp_1391

4. L-Asparagine:tRNA(Asn) ligase (AMP-forming) (R03648), EC 6.1.1.22
   ATP + L-Asparagine + tRNA(Asn) => Diphosphate + AMP + L-Asparaginyl-tRNA(Asn)  (system)
   Genes: lp_0956 or lp_1740

5. Asp-tRNA(Asn):L-glutamine amido-ligase (ADP-forming) (R04212), EC 6.3.5.6
   ADP + Orthophosphate + L-Glutamate + L-Asparaginyl-tRNA(Asn) => H2O + ATP + L-Glutamine + L-Aspartyl-tRNA(Asn)  (system)
   Genes: lp_1148 or lp_1149

6. Glu-tRNA(Gln):L-glutamine amido-ligase(ADP-forming) (R03905), EC 6.3.5.7
   ADP + Orthophosphate + L-Glutamate + Glutaminyl-tRNA <=> H2O + ATP + L-Glutamine + L-Glutamyl-tRNA(Gln)  (system)
   Genes: lp_1148 or lp_1149

7. L-Glutamate:tRNA(Gln) ligase (AMP-forming) (R03651), EC 6.1.1.24
   ATP + L-Glutamate + tRNA(Gln) <=> Diphosphate + AMP + L-Glutamyl-tRNA(Gln)  (system)
   Genes: lp_0609

8. L-Cysteine:tRNA(Cys) ligase (AMP-forming) (R03650), EC 6.1.1.16
   ATP + L-Cysteine + tRNA(Cys) => Diphosphate + AMP + L-Cysteinyl-tRNA(Cys)  (system)
   Genes: lp_0610

9. glycine:tRNA(Gly) ligase (AMP-forming) (R03654), EC 6.1.1.14
   ATP + Glycine + tRNA(Gly) => Diphosphate + AMP + Glycyl-tRNA(Gly)  (system)
   Genes: lp_1965 or lp_1964

10. L-Histidine:tRNA(His) ligase (AMP-forming) (R03655), EC 6.1.1.21
   ATP + L-Histidine + tRNA(His) => Diphosphate + AMP + L-Histidyl-tRNA(His)  (system)
   Genes: lp_1981

11. L-Isoleucine:tRNA(Ile) ligase (AMP-forming) (R03656), EC 6.1.1.5
   ATP + L-Isoleucine + tRNA(Ile) => Diphosphate + AMP + L-Isoleucyl-tRNA(Ile)  (system)
   Genes: lp_2187

12. L-Leucine:tRNA(Leu) ligase (AMP-forming) (R03657), EC 6.1.1.4
   ATP + L-Leucine + tRNA(Leu) => Diphosphate + AMP + L-Leucyl-tRNA  (system)
   Genes: lp_1316

13. L-lysine:tRNALys ligase (AMP-forming) (R03658), EC 6.1.1.6
   ATP + L-Lysine + tRNA(Lys) => Diphosphate + AMP + L-Lysyl-tRNA  (system)
   Genes: lp_0550

14. L-Methionine:tRNAMet ligase (AMP-forming) (R03659), EC 6.1.1.10
   ATP + L-Methionine + tRNA(Met) => Diphosphate + AMP + L-Methionyl-tRNA  (system)
   Genes: lp_0454

15. L-Phenylalanine:tRNA(Ala) ligase (AMP-forming) (R03660), EC 6.1.1.20
   ATP + L-Phenylalanine + tRNA(Phe) => Diphosphate + AMP + L-Phenylalanyl-tRNA(Phe)  (system)
   Genes: lp_1558 or lp_1559

16. L-proline:tRNA(Pro) ligase (AMP-forming) (R03661), EC 6.1.1.15
   ATP + L-Proline + tRNA(Pro) => Diphosphate + AMP + L-Prolyl-tRNA(Pro)  (system)
   Genes: lp_2048

17. L-Serine:tRNA(Ser) ligase (AMP-forming) (R03662), EC 6.1.1.11
   ATP + L-Serine + tRNA(Ser) => Diphosphate + AMP + L-Seryl-tRNA(Ser)  (system)
   Genes: lp_1012 or lp_0501

18. L-Threonine:tRNA(Thr) ligase (AMP-forming) (R03663), EC 6.1.1.3
   ATP + L-Threonine + tRNA(Thr) => Diphosphate + AMP + L-Threonyl-tRNA(Thr)  (system)
   Genes: lp_1514

19. L-Tryptophan -tRNA(Trp) ligase (AMP-forming) (R03664), EC 6.1.1.2
   ATP + L-Tryptophan + tRNA(Trp) => Diphosphate + AMP + L-Tryptophanyl-tRNA(Trp)  (system)
   Genes: lp_0434

20. L-Valine:tRNAVal ligase (AMP-forming) (R03665), EC 6.1.1.9
   ATP + L-Valine + tRNA(Val) => Diphosphate + AMP + L-Valyl-tRNA(Val)  (system)
   Genes: lp_2322

21. L-Aspartate:tRNA(Asp) ligase (AMP-forming) (R05577), EC 6.1.1.12, 6.1.1.23
   ATP + L-Aspartate + tRNA(Asp) => Diphosphate + AMP + L-Aspartyl-tRNA(Asp)  (system)
   Genes: lp_1980

22. L-serine:tRNASec ligase (AMP-forming) (R08218), EC 6.1.1.11
   ATP + L-Serine + tRNA(Sec) => Diphosphate + AMP + L-Seryl-tRNA(Sec)  (system)
   Genes: lp_1012 or lp_0501